Alanine and aspartate metabolism in Ruminococcaceae nov ERR1022311
Subsystem of AGORA2 Ruminococcaceae nov ERR1022311, a genome-scale metabolic model of Ruminococcaceae nov ERR1022311, version 2.01. It holds 7 reactions and 6 genes.

1. Alanine Racemase, EC 5.1.1.1
   L-alanine <=> D-alanine  (cytosol)
   Genes: ERR1022311.contigs.RAST.CDS.2628

2. D-alanine--D-alanine ligase (EC 6.3.2.4)
   2 D-alanine + ATP => ADP + D-Alanyl-D-alanine + H+ + phosphate  (cytosol)

3. Argininosuccinate Synthase, EC 6.3.4.5
   L-aspartate + ATP + L-citrulline => AMP + N(omega)-(L-Arginino)succinate + H+ + Diphosphate  (cytosol)
   Genes: ERR1022311.contigs.RAST.CDS.182

4. Argininosuccinate Lyase, EC 4.3.2.1
   N(omega)-(L-Arginino)succinate <=> L-arginine + Fumarate  (cytosol)
   Genes: ERR1022311.contigs.RAST.CDS.181

5. Asparagine Synthase (Glutamine-Hydrolysing), EC 6.3.5.4
   L-aspartate + ATP + L-glutamine + H2O => AMP + L-asparagine + L-glutamate + H+ + Diphosphate  (cytosol)
   Genes: ERR1022311.contigs.RAST.CDS.2303

6. Aspartate Transaminase, EC 2.6.1.1
   2-Oxoglutarate + L-aspartate <=> L-glutamate + Oxaloacetate  (cytosol)
   Genes: ERR1022311.contigs.RAST.CDS.2292

7. asparagine synthetase, EC 6.3.1.1
   L-aspartate + ATP + Ammonium => AMP + L-asparagine + H+ + Diphosphate  (cytosol)
   Genes: ERR1022311.contigs.RAST.CDS.2572

Genes: ERR1022311.contigs.RAST.CDS.2628, ERR1022311.contigs.RAST.CDS.181, ERR1022311.contigs.RAST.CDS.182, ERR1022311.contigs.RAST.CDS.2303, ERR1022311.contigs.RAST.CDS.2572, ERR1022311.contigs.RAST.CDS.2292